One subsystem of AGORA2 Escherichia coli MS 145 7, a genome-scale metabolic model of Escherichia coli MS 145 7, version 2.01: 21 reactions and 21 genes.

reaction | equation | compartment | EC | gene rule | PMID
acetyl-CoA C-acyltransferase (butanoyl-CoA) (r) | Acetyl-CoA + Butanoyl-CoA <-> 3-Oxohexanoyl-CoA + CoA | cytosol | 2.3.1.16 | (WP_000531954.1 or WP_000438743.1 or HMPREF9348_RS06885 or HMPREF9348_RS09415) or (WP_001206185.1 or HMPREF9348_RS06885 or HMPREF9348_RS19675 or HMPREF9348_RS09415 or WP_000656022.1) | -
acetyl-CoA C-acyltransferase (hexanoyl-CoA) (r) | Acetyl-CoA + Hexanoyl-CoA (n-C6:0CoA) <-> 3-Oxooctanoyl-CoA + CoA | cytosol | 2.3.1.16 | HMPREF9348_RS09415 or WP_000438743.1 or WP_000531954.1 or HMPREF9348_RS06885 | -
acetyl-CoA C-acyltransferase (octanoyl-CoA) (r) | Acetyl-CoA + Octanoyl-CoA (n-C8:0CoA) <-> 3-Oxodecanoyl-CoA + CoA | cytosol | 2.3.1.16 | HMPREF9348_RS09415 or HMPREF9348_RS06885 or WP_000438743.1 or WP_000531954.1 | -
acetyl-CoA C-acyltransferase (decanoyl-CoA) (r) | Acetyl-CoA + Decanoyl-CoA (n-C10:0CoA) <-> 3-Oxododecanoyl-CoA + CoA | cytosol | 2.3.1.16 | HMPREF9348_RS09415 or WP_000438743.1 or WP_000531954.1 or HMPREF9348_RS06885 | -
acetyl-CoA C-acyltransferase (dodecanoyl-CoA) (r) | Acetyl-CoA + Dodecanoyl-CoA (n-C12:0CoA) <-> 3-Oxotetradecanoyl-CoA + CoA | cytosol | 2.3.1.16 | HMPREF9348_RS09415 or WP_000531954.1 or WP_000438743.1 or HMPREF9348_RS06885 | -
acetyl-CoA C-acyltransferase (tetradecanoyl-CoA) (r) | Acetyl-CoA + Tetradecanoyl-CoA (n-C14:0CoA) <-> 3-oxopalmitoyl-CoA(4-) + CoA | cytosol | 2.3.1.16 | HMPREF9348_RS09415 or WP_000531954.1 or WP_000438743.1 or HMPREF9348_RS06885 | -
O-Acylcarnitine acylhydrolase | H2O + O-Acylcarnitine <-> R total + L-Carnitine + H+ | cytosol | - | HMPREF9348_RS05595 or WP_000815435.1 | -
crotonobetainyl-CoA: carnitine CoA transferase | L-Carnitine + crotonobetainyl-CoA <-> L-Carnitinyl-CoA + crotonobetaine | cytosol | 2.8.3.21 | HMPREF9348_RS10230 | -
Butyrobetainyl-CoA conversion to crotonobetainyl-CoA | gamma-butyrobetainyl-CoA + NAD+ <-> crotonobetainyl-CoA + H+ + NADH | cytosol | - | - | -
Acylcoa Hydrolase, Cis, Cis-11, 14-Eicosadienoyl Coenzyme A | cis,cis-11,14-eicosadienoyl-CoA + H2O -> CoA + Cis,Cis-11,14-Eicosadienoic Acid + H+ | cytosol | - | HMPREF9348_RS23550 or HMPREF9348_RS15080 | -
(13Z,16Z)-Docosadi-13,16-enoyl-CoA hydrolase | (13Z,16Z)-Docosadi-13,16-enoyl-CoA + H2O <-> CoA + 13,16-Docosadienoic acid + 2 H+ | cytosol | - | HMPREF9348_RS23550 or HMPREF9348_RS15080 | -
fatty-acyl-ACP hydrolase | H2O + Octanoyl-ACP (n-C8:0ACP) -> acyl carrier protein + H+ + octanoate (n-C8:0) | cytosol | 3.1.2.21 | HMPREF9348_RS15080 or HMPREF9348_RS23550 | -
Acetyl Coenzyme A Acp Transacylase | acyl carrier protein + Acetyl-CoA <-> Acetyl-ACP + CoA | cytosol | 2.3.1.38 | HMPREF9348_RS07790 and HMPREF9348_RS07770 | -
fatty-acyl-ACP hydrolase | Decanoyl-ACP (n-C10:0ACP) + H2O <-> acyl carrier protein + caprate + H+ | cytosol | - | HMPREF9348_RS15080 or HMPREF9348_RS23550 | -
Malonyl Coenzyme A-Acp Transacylase | acyl carrier protein + Malonyl-CoA <-> CoA + Malonyl-[acyl-carrier protein] | cytosol | 2.3.1.85 | HMPREF9348_RS07775 | -
(3S)-3-Hydroxyacyl-CoA:NAD+ oxidoreductase | (S)-3-Hydroxyacyl-CoA + NAD+ <-> 3-Oxoacyl-CoA + H+ + NADH | cytosol | - | HMPREF9348_RS06890 or HMPREF9348_RS09420 | -
Palmitoyl Coenzyme A Hydrolase | clupanodonyl CoA + H2O -> clupanodonic acid + CoA + H+ | cytosol | 3.1.2.2 | HMPREF9348_RS15080 or HMPREF9348_RS23550 | -
Palmitoyl Coenzyme A Hydrolase | 11Z,14Z,17Z-Eicosatrienoyl Coenzyme A + H2O -> 11,14,17-Eicosatrienoic acid + CoA + H+ | cytosol | 3.1.2.2 | HMPREF9348_RS15080 or HMPREF9348_RS23550 | -
Palmitoyl Coenzyme A Hydrolase | adrenyl coenzyme A + H2O -> adrenic acid + CoA + H+ | cytosol | 3.1.2.2 | HMPREF9348_RS15080 or HMPREF9348_RS23550 | -
Palmitoyl-CoA:retinol O-acyltransferase | O2 + Palmitoyl-CoA (n-C16:0CoA) + All-trans-Retinol -> Retinyl Palmitate + CoA + H2O | cytosol | - | WP_000086722.1 or HMPREF9348_RS22905 | -
(5-Glutamyl)-Peptide:Amino-Acid 5-Glutamyltransferase Arachidonic Acid Metabolism | H2O + leukotriene C4(2-) <-> L-glutamate + Leukotriene D4 | cytosol | 3.4.19.14 | WP_000513775.1 or WP_000568406.1 | -

Subsystem: Fatty acid oxidation